Peptidoglycan biosynthesis in Rhizobium tropici CIAT 899
Subsystem of KBase model GCF_000330885.1, a genome-scale metabolic model of Rhizobium tropici CIAT 899. It holds 7 reactions and 6 genes.
The model file names no subsystems; reactions are grouped by the subsystem or pathway that their identifiers have in BiGG, VMH, KEGG or MetaCyc, so a group may be only a fragment of its pathway.

- H2O + Bactoprenyl diphosphate -> Phosphate + 2 H+ + Undecaprenylphosphate in the cytosol. Undecaprenyl-diphosphate phosphohydrolase (EC 3.6.1.27), encoded by RTCIAT899_RS01920 and RTCIAT899_RS26910.
- Undecaprenylphosphate + UDPMurAc(oyl-L-Ala-D-gamma-Glu-L-Lys-D-Ala-D-Ala) <-> UMP + MurAc(oyl-L-Ala-D-gamma-Glu-L-Lys-D-Ala-D-Ala)-diphospho- undecaprenol in the cytosol. UDPMurAc(oyl-L-Ala-D-gamma-Glu-L-Lys-D-Ala-D-Ala):undecaprenyl-phosphate phospho-N-acetylmuramoyl-pentapeptide-transferase (EC 2.7.8.13), encoded by RTCIAT899_RS11235.
- Undecaprenylphosphate + UDP-N-acetylmuramoyl-L-alanyl-D-glutamyl-6-carboxy-L-lysyl-D-alanyl- D-alanine <-> UMP + Undecaprenyl-diphospho-N-acetylmuramoyl-L-alanyl-D-glutamyl-meso-2-6-diaminopimeloyl-D-alanyl-D-alanine in the cytosol. UDP-N-acetylmuramoyl-L-alanyl-gamma-D-glutamyl-meso-2,6-diaminopimeloyl-D-alanyl-D-alanine:undecaprenyl-phosphate phospho-N-acetylmuramoyl-pentapeptide-transferase (EC 2.7.8.13), encoded by RTCIAT899_RS11235.
- UDP-N-acetylglucosamine + Undecaprenyl-diphospho-N-acetylmuramoyl-L-alanyl-D-glutamyl-meso-2-6-diaminopimeloyl-D-alanyl-D-alanine <-> UDP + Undecaprenyl-diphospho-N-acetylmuramoyl--N-acetylglucosamine-L-ala-D-glu-meso-2-6-diaminopimeloyl-D-ala-D-ala in the cytosol. UDP-N-acetyl-D-glucosamine:undecaprenyl-diphospho-N-acetylmuramoyl-L-alanyl-gamma-D-glutamyl-meso-2,6-diaminopimeloyl-D-alanyl-D-alanine 4-beta-N-acetylglucosaminlytransferase (EC 2.4.1.227), encoded by RTCIAT899_RS11220.
- ATP + NH3 + Undecaprenyl-diphospho-N-acetylmuramoyl--N-acetylglucosamine-L-ala-D-glu-meso-2-6-diaminopimeloyl-D-ala-D-ala -> ADP + Phosphate + H+ + Undecaprenyl-diphospho-N-acetylmuramoyl-(N-acetylglucosamine)-L-alanyl-D-glutaminyl-meso-2,6-diaminopimeloyl-D-alanyl-D-alanine in the cytosol. Undecaprenyl-diphospho-N-acetylmuramoyl-(N-acetylglucosamine)- (EC 6.3.1.2), encoded by RTCIAT899_RS31235 and RTCIAT899_RS08830.
- UDP-N-acetylglucosamine + MurAc(oyl-L-Ala-D-gamma-Glu-L-Lys-D-Ala-D-Ala)-diphospho- undecaprenol <-> UDP + Undecaprenyl-diphospho-N-acetylmuramoyl-(N-acetylglucosamine)-L-alanyl-gamma-D-glutamyl-L-lysyl-D-alanyl-D-alanine in the cytosol. UDP-N-acetyl-D-glucosamine:N-acetyl-alpha-D-muramyl(oyl-L-Ala-gamma-D-Glu-L-Lys-D-Ala-D-Ala)-diphosphoundecaprenol 4-beta-N-acetylglucosaminlytransferase (EC 2.4.1.227), encoded by RTCIAT899_RS11220.
- ATP + NH3 + Undecaprenyl-diphospho-N-acetylmuramoyl-(N-acetylglucosamine)-L-alanyl-gamma-D-glutamyl-L-lysyl-D-alanyl-D-alanine -> ADP + Phosphate + H+ + Undecaprenyl-diphospho-N-acetylmuramoyl-(N-acetylglucosamine)-L-alanyl-D-isoglutaminyl-L-lysyl-D-alanyl-D-alanine in the cytosol. Undecaprenyl-diphospho-N-acetylmuramoyl-(N-acetylglucosamine)-L-alanyl-gamma-D-glutamyl-L-lysyl-D-alanyl-D-alanine:ammonia ligase (ADP-forming) (EC 6.3.5.-), encoded by RTCIAT899_RS31235 and RTCIAT899_RS08830.

Genes: RTCIAT899_RS11220, RTCIAT899_RS11235, RTCIAT899_RS31235, RTCIAT899_RS08830, RTCIAT899_RS01920, RTCIAT899_RS26910